A KEGG organism pathway
Organism: Borrelia puertoricensis (Prokaryotes > Bacteria > Spirochaetota > Borrelia)
Genes are placed on KEGG's reference pathway by orthology. The organism may not use every step.

[Reaction sequence 1]
1. UMP <=> UDP. ATP + UMP <=> ADP + UDP (R00158, EC 2.7.4.22). Catalysed by uridylate kinase: bpuSUM_000575.
2. UDP <=> UTP. ATP + UDP <=> ADP + UTP (R00156, EC 2.7.4.6). Catalysed by nucleoside-diphosphate kinase: bpuSUM_000466.
3. UTP => CTP. ATP + UTP + Ammonia <=> ADP + Orthophosphate + CTP (R00571, EC 6.3.4.2). Catalysed by CTP synthase: pyrG (bpuSUM_000579). Alternatively: ATP + UTP + L-Glutamine + H2O <=> ADP + Orthophosphate + CTP + L-Glutamate (R00573, EC 6.3.4.2). Catalysed by CTP synthase: pyrG.
4. CTP <=> CDP. ATP + CDP <=> ADP + CTP (R00570, EC 2.7.4.6). Catalysed by nucleoside-diphosphate kinase: bpuSUM_000466.

[Reaction sequence 2]
1. Pantothenate => D-4'-Phosphopantothenate. ATP + Pantothenate <=> ADP + D-4'-Phosphopantothenate (R03018, EC 2.7.1.33). Catalysed by type III pantothenate kinase: bpuSUM_000526.
2. D-4'-Phosphopantothenate => (R)-4'-Phosphopantothenoyl-L-cysteine. CTP + D-4'-Phosphopantothenate + L-Cysteine <=> CMP + Diphosphate + (R)-4'-Phosphopantothenoyl-L-cysteine (R04231, EC 6.3.2.5). Catalysed by phosphopantothenoylcysteine decarboxylase / phosphopantothenate---cysteine ligase: coaBC (bpuSUM_000825).
3. (R)-4'-Phosphopantothenoyl-L-cysteine => Pantetheine 4'-phosphate. (R)-4'-Phosphopantothenoyl-L-cysteine <=> Pantetheine 4'-phosphate + CO2 (R03269, EC 4.1.1.36). Catalysed by phosphopantothenoylcysteine decarboxylase / phosphopantothenate---cysteine ligase: coaBC.
4. Pantetheine 4'-phosphate => Dephospho-CoA. ATP + Pantetheine 4'-phosphate <=> Diphosphate + Dephospho-CoA (R03035, EC 2.7.7.3). Catalysed by pantetheine-phosphate adenylyltransferase: coaD (bpuSUM_000708).
5. Dephospho-CoA => CoA. ATP + Dephospho-CoA <=> ADP + CoA (R00130, EC 2.7.1.24). Catalysed by dephospho-CoA kinase: bpuSUM_000549.

[Reaction sequence 3]
1. IMP => N6-(1,2-Dicarboxyethyl)-AMP. GTP + IMP + L-Aspartate <=> GDP + Orthophosphate + N6-(1,2-Dicarboxyethyl)-AMP (R01135, EC 6.3.4.4). Catalysed by adenylosuccinate synthase: bpuSUM_000417.
2. N6-(1,2-Dicarboxyethyl)-AMP => AMP. N6-(1,2-Dicarboxyethyl)-AMP <=> Fumarate + AMP (R01083, EC 4.3.2.2). Catalysed by adenylosuccinate lyase: bpuSUM_000418.
3. AMP => ADP. ATP + AMP <=> 2 ADP (R00127, EC 2.7.4.3). Catalysed by adenylate kinase: bpuSUM_000409.
4. ADP => ATP. ATP + NDP <=> ADP + Nucleoside triphosphate (R00331, EC 2.7.4.6). Catalysed by nucleoside-diphosphate kinase: bpuSUM_000466.

[Reaction sequence 4 (genes listed for only part of it)]
1. Tetrahydrofolate => 5,10-Methylenetetrahydrofolate. 5,10-Methylenetetrahydrofolate + Glycine + H2O <=> Tetrahydrofolate + L-Serine (R00945, EC 2.1.2.1). Catalysed by glycine hydroxymethyltransferase: bpuSUM_000603.
2. 5,10-Methylenetetrahydrofolate <=> 5,10-Methenyltetrahydrofolate. 5,10-Methylenetetrahydrofolate + NADP+ <=> 5,10-Methenyltetrahydrofolate + NADPH (R01220, EC 1.5.1.5). Catalysed by methylenetetrahydrofolate dehydrogenase (NADP+) / methenyltetrahydrofolate cyclohydrolase: bpuSUM_000028.
3. 5,10-Methenyltetrahydrofolate <=> 10-Formyltetrahydrofolate. 5,10-Methenyltetrahydrofolate + H2O <=> 10-Formyltetrahydrofolate + H+ (R01655, EC 3.5.4.9). Catalysed by methylenetetrahydrofolate dehydrogenase (NADP+) / methenyltetrahydrofolate cyclohydrolase: bpuSUM_000028.
4. 10-Formyltetrahydrofolate => Tetrahydrofolate. Reaction R00943. No gene is listed for this step.

[Further reactions]
* L-Glutamate => L-Glutamyl-tRNA(Glu). tRNA(Glu) + L-Glutamate + ATP <=> L-Glutamyl-tRNA(Glu) + Diphosphate + AMP (R05578, EC 6.1.1.17). Catalysed by glutamyl-tRNA synthetase: bpuSUM_000365.
* Nicotinate D-ribonucleotide => Deamino-NAD+. ATP + Nicotinate D-ribonucleotide <=> Diphosphate + Deamino-NAD+ (R03005, EC 2.7.7.18). Catalysed by nicotinate-nucleotide adenylyltransferase: nadD (bpuSUM_000792).
* Deamino-NAD+ => NAD+. ATP + Deamino-NAD+ + L-Glutamine + H2O <=> AMP + Diphosphate + NAD+ + L-Glutamate (R00257, EC 6.3.5.1). Catalysed by NAD+ synthase (glutamine-hydrolysing): nadE (bpuSUM_000522).
* D-Fructose 6-phosphate => D-Mannose 6-phosphate. D-Mannose 6-phosphate <=> D-Fructose 6-phosphate (R00772, EC 5.3.1.8). Catalysed by mannose-6-phosphate isomerase: manA (bpuSUM_000400).
* D-Glucose 1-phosphate => UDP-glucose. UTP + D-Glucose 1-phosphate <=> Diphosphate + UDP-glucose (R00289, EC 2.7.7.9). Catalysed by UTP--glucose-1-phosphate uridylyltransferase: bpuSUM_000203, bpuSUM_001816.
* NAD+ => NADP+. ATP + NAD+ <=> ADP + NADP+ (R00104, EC 2.7.1.23). Catalysed by NAD+ kinase: bpuSUM_000311.
* UDP-glucuronate <=> UDP-D-galacturonate (R01385, EC 5.1.3.6). Catalysed by UDP-glucuronate 4-epimerase: bpuSUM_000441.
* Pyridoxal <=> Pyridoxal phosphate. ATP + Pyridoxal <=> ADP + Pyridoxal phosphate (R00174, EC 2.7.1.35). Catalysed by pyridoxine kinase: bpuSUM_000777.
* L-Methionine => S-Adenosyl-L-methionine. Orthophosphate + Diphosphate + S-Adenosyl-L-methionine <=> ATP + L-Methionine + H2O (R00177, EC 2.5.1.6). Catalysed by S-adenosylmethionine synthetase: metK (bpuSUM_000369).
* Nicotinamide => Nicotinate. Nicotinamide + H2O <=> Nicotinate + Ammonia (R01268, EC 3.5.1.19). Catalysed by nicotinamidase/pyrazinamidase: bpuSUM_001735.
* Nicotinate => Nicotinate D-ribonucleotide. Nicotinate D-ribonucleotide + Diphosphate + ADP + Orthophosphate <=> Nicotinate + 5-Phospho-alpha-D-ribose 1-diphosphate + ATP + H2O + H+ (R01724, EC 6.3.4.21). Catalysed by nicotinate phosphoribosyltransferase: bpuSUM_000642.
* Pyridoxine <=> Pyridoxine phosphate. ATP + Pyridoxine <=> ADP + Pyridoxine phosphate (R01909, EC 2.7.1.35). Catalysed by pyridoxine kinase: bpuSUM_000777.

Name of this pathway: Biosynthesis of cofactors - Borrelia puertoricensis
KEGG pathway bpur01240
Class: Pathway map

[Modules complete in this genome]
* Adenine ribonucleotide biosynthesis, IMP => ADP,ATP (M00049)
* Pyrimidine ribonucleotide biosynthesis, UMP => UDP/UTP,CDP/CTP (M00052)
* Coenzyme A biosynthesis, pantothenate => CoA (M00120)
